# Cardiolipin Biosynthesis CL(8:0/8:0/11:0/23:0) (SMP0288329)

Organism: Homo sapiens
Category: Metabolite Pathway / Metabolic

## Summary
Cardiolipin (CL) is an important component of the inner mitochondrial membrane where it constitutes about 20% of the total lipid composition. It is essential for the optimal function of numerous enzymes that are involved in mitochondrial energy metabolism (Wikipedia). Cardiolipin biosynthesis occurs mainly in the mitochondria, but there also exists an alternative synthesis route for CDP-diacylglycerol that takes place in the endoplasmic reticulum. This second route may supplement this pathway. All membrane-localized enzymes are coloured dark green in the image. First, dihydroxyacetone phosphate (or glycerone phosphate) from glycolysis is used by the cytosolic enzyme glycerol-3-phosphate dehydrogenase [NAD(+)] to synthesize sn-glycerol 3-phosphate. Second, the mitochondrial outer membrane enzyme glycerol-3-phosphate acyltransferase esterifies an acyl-group to the sn-1 position of sn-glycerol 3-phosphate to form 1-acyl-sn-glycerol 3-phosphate (lysophosphatidic acid or LPA). Third, the enzyme 1-acyl-sn-glycerol-3-phosphate acyltransferase converts LPA into phosphatidic acid (PA or 1,2-diacyl-sn-glycerol 3-phosphate) by esterifying an acyl-group to the sn-2 position of the glycerol backbone. PA is then transferred to the inner mitochondrial membrane to continue cardiolipin synthesis. Fourth, magnesium-dependent phosphatidate cytidylyltransferase catalyzes the conversion of PA into CDP-diacylglycerol. Fifth, CDP-diacylglycerol--glycerol-3-phosphate 3-phosphatidyltransferase synthesizes phosphatidylglycerophosphate (PGP). Sixth, phosphatidylglycerophosphatase and protein-tyrosine phosphatase dephosphorylates PGP to form phosphatidylglycerol (PG). Last, cardiolipin synthase catalyzes the synthesis of cardiolipin by transferring a phosphatidyl group from a second CDP-diacylglycerol to PG. It requires a divalent metal cation cofactor.

## References
PMID 16678169, PMID 21173190, PMID 22409430, PMID 18238778, PMID 16460752, PMID 24549054, PMID 7772607, PMID 14702039, PMID 17974005